A KEGG organism pathway
Organism: Desulfovibrio sp. 86 (Prokaryotes > Bacteria > Thermodesulfobacteriota > Desulfovibrio)
The steps and any description are KEGG's general ones. This genome's genes are matched to them by orthology.
Only part of this genome's gene assignments is listed here.

Reaction sequence 1 (genes listed for only part of it):
Step 1: L-Glutamate => N-Acetyl-L-glutamate. Reaction R00259.
Step 2: N-Acetyl-L-glutamate => N-Acetyl-L-glutamate 5-phosphate. ATP + N-Acetyl-L-glutamate <=> ADP + N-Acetyl-L-glutamate 5-phosphate (R02649, EC 2.7.2.8). Catalysed by acetylglutamate kinase: argB (DESU86_1454).
Step 3: N-Acetyl-L-glutamate 5-phosphate => N-Acetyl-L-glutamate 5-semialdehyde. N-Acetyl-L-glutamate 5-semialdehyde + Orthophosphate + NADP+ <=> N-Acetyl-L-glutamate 5-phosphate + NADPH + H+ (R03443, EC 1.2.1.38). Catalysed by N-acetyl-gamma-glutamyl-phosphate reductase: argC (DESU86_2772).
Step 4: N-Acetyl-L-glutamate 5-semialdehyde => N-Acetylornithine. N-Acetylornithine + 2-Oxoglutarate <=> N-Acetyl-L-glutamate 5-semialdehyde + L-Glutamate (R02283, EC 2.6.1.11). Catalysed by acetylornithine/N-succinyldiaminopimelate aminotransferase: argD (DESU86_1038).
Step 5: N-Acetylornithine => L-Ornithine. Reaction R00669 or R02282.

Reaction sequence 2 (genes listed for only part of it):
Step 1: Ammonia => L-Glutamine. ATP + L-Glutamate + Ammonia <=> ADP + Orthophosphate + L-Glutamine (R00253, EC 6.3.1.2). Catalysed by glutamine synthetase: glnA (DESU86_0048), glnA (DESU86_2874).
Step 2: L-Glutamine => Carbamoyl phosphate. 2 ATP + L-Glutamine + HCO3- + H2O <=> 2 ADP + Orthophosphate + L-Glutamate + Carbamoyl phosphate (R00575, EC 6.3.5.5). Catalysed by carbamoyl-phosphate synthase large subunit: carB (DESU86_0215); carbamoyl-phosphate synthase small subunit: pyrAA (DESU86_0214).
Step 3: Carbamoyl phosphate => L-Citrulline. Reaction R01398.
Step 4: L-Citrulline => N-(L-Arginino)succinate. ATP + L-Citrulline + L-Aspartate <=> AMP + Diphosphate + N-(L-Arginino)succinate (R01954, EC 6.3.4.5). Catalysed by argininosuccinate synthase: argG (DESU86_0216).
Step 5: N-(L-Arginino)succinate => L-Arginine. Reaction R01086.
Step 6: L-Arginine => CO2 + Ammonia. Reaction R13308.

Further reactions:
- L-Glutamate <=> Ammonia. L-Glutamate + NADP+ + H2O <=> 2-Oxoglutarate + Ammonia + NADPH + H+ (R00248, EC 1.4.1.4). Catalysed by glutamate dehydrogenase (NADP+): gdh (DESU86_0041).
- L-Glutamine => Ammonia. L-Glutamine + H2O <=> L-Glutamate + Ammonia (R00256, EC 3.5.1.2, 6.3.5.5). Catalysed by glutaminase: ybaS (DESU86_1582); carbamoyl-phosphate synthase large subunit: carB; carbamoyl-phosphate synthase small subunit: pyrAA; phosphoribosylformylglycinamidine synthase subunit PurQ / glutaminase: purQ (DESU86_0151).
- Urea => Ammonia + HCO3-. Urea + 2 H2O <=> HCO3- + 2 Ammonia (R13420, EC 3.5.1.5). Catalysed by urease subunit alpha: ureC (DESU86_2367); urease subunit beta: ureB (DESU86_2368); urease subunit gamma: ureA (DESU86_2369).
- 2-Oxoglutarate => L-Glutamate. L-Aspartate + 2-Oxoglutarate <=> Oxaloacetate + L-Glutamate (R00355, EC 2.6.1.1). Catalysed by aspartate aminotransferase: aspC (DESU86_1404).

This pathway is Arginine biosynthesis - Desulfovibrio sp. 86.
KEGG pathway delf00220
Class: Metabolism > Amino acid metabolism
